Glycerophospholipid metabolism in an organism or community that the file does not name
Subsystem of SRR9222326.asm1 (Gibbons-Lab/2021_microbiome_course_data), a genome-scale metabolic model of an organism or community that the file does not name. It holds 100 reactions and 12 genes.
The model file names no subsystems; reactions are grouped by the subsystem or pathway that their identifiers have in BiGG, VMH, KEGG or MetaCyc, so a group may be only a fragment of its pathway.

- 2-Acyl-sn-glycero-3-phosphoethanolamine (n-C14:0) + ATP + Tetradecanoate (n-C14:0) -> AMP + Phosphatidylethanolamine (ditetradecanoyl, n-C14:0) + Diphosphate in the cytosol. 2-acyl-glycerophospho-ethanolamine acyltransferase (n-C14:0), encoded by k141_28_20.
- 2-Acyl-sn-glycero-3-phosphoethanolamine (n-C16:0) + ATP + Hexadecanoate (n-C16:0) -> AMP + Phosphatidylethanolamine (dihexadecanoyl, n-C16:0) + Diphosphate in the cytosol. 2-acyl-glycerophospho-ethanolamine acyltransferase (n-C16:0) (EC 2.3.1.40), encoded by k141_28_20.
- 2-Acyl-sn-glycero-3-phosphoethanolamine (n-C18:0) + ATP + Octadecanoate (n-C18:0) -> AMP + Phosphatidylethanolamine (dioctadecanoyl, n-C18:0) + Diphosphate in the cytosol. 2-acyl-glycerophospho-ethanolamine acyltransferase (n-C18:0) (EC 2.3.1.40), encoded by k141_28_20.
- 2-Acyl-sn-glycero-3-phosphoethanolamine (n-C18:1) + ATP + Octadecenoate (n-C18:1) -> AMP + Phosphatidylethanolamine (dioctadec-11-enoyl, n-C18:1) + Diphosphate in the cytosol. 2-acyl-glycerophospho-ethanolamine acyltransferase (n-C18:1), encoded by k141_28_20.
- 2-Acyl-sn-glycero-3-phosphoglycerol (n-C14:0) + ATP + Tetradecanoate (n-C14:0) -> AMP + Phosphatidylglycerol (ditetradecanoyl, n-C14:0) + Diphosphate in the cytosol. 2-acyl-glycerophospho-glycerol acyltransferase (n-C14:0), encoded by k141_28_20.
- 2-Acyl-sn-glycero-3-phosphoglycerol (n-C16:0) + ATP + Hexadecanoate (n-C16:0) -> AMP + Phosphatidylglycerol (dihexadecanoyl, n-C16:0) + Diphosphate in the cytosol. 2-acyl-glycerophospho-glycerol acyltransferase (n-C16:0), encoded by k141_28_20.
- 2 Phosphatidylglycerol (dihexadecanoyl, n-C16:0) <-> Cardiolipin (tetrahexadecanoyl, n-C16:0) + Glycerol in the cytosol. Cardiolipin synthase (n-C16:0), encoded by k141_10_59.
- 2-Acyl-sn-glycero-3-phosphoglycerol (n-C18:0) + ATP + Octadecanoate (n-C18:0) -> AMP + Phosphatidylglycerol (dioctadecanoyl, n-C18:0) + Diphosphate in the cytosol. 2-acyl-glycerophospho-glycerol acyltransferase (n-C18:0), encoded by k141_28_20.
- 2-Acyl-sn-glycero-3-phosphoglycerol (n-C18:1) + ATP + Octadecenoate (n-C18:1) -> AMP + Phosphatidylglycerol (dioctadec-11-enoyl, n-C18:1) + Diphosphate in the cytosol. 2-acyl-glycerophospho-glycerol acyltransferase (n-C18:1), encoded by k141_28_20.
- Dodecanoyl-ACP (n-C12:0ACP) + H+ + Phosphate -> Acyl carrier protein + Dodecanoly-phosphate (n-C12:0) in the cytosol. Acyl-(acyl carrier protein):phosphate acyltransferase (C12:0), encoded by k141_124_28.
- Dodecanoly-phosphate (n-C12:0) + H2O -> Dodecanoate (n-C12:0) + 2 H+ + Phosphate in the cytosol. Acylphosphatase (C12:0), no gene assigned.
- 2-Acyl-sn-glycero-3-phosphoethanolamine (n-C12:0) + ATP + Dodecanoate (n-C12:0) -> AMP + Phosphatidylethanolamine (didodecanoyl, n-C12:0) + Diphosphate in the cytosol. 2-acyl-glycerophospho-ethanolamine acyltransferase (n-C12:0), encoded by k141_28_20.
- 2-Acyl-sn-glycero-3-phosphoglycerol (n-C12:0) + ATP + Dodecanoate (n-C12:0) -> AMP + Phosphatidylglycerol (didodecanoyl, n-C12:0) + Diphosphate in the cytosol. 2-acyl-glycerophospho-glycerol acyltransferase (n-C12:0), encoded by k141_28_20.
- H+ + Phosphate + Cis-tetradec-7-enoyl-[acyl-carrier protein] (n-C14:1) -> Acyl carrier protein + Tetradecanoyl-phosphate (n-C14:1) in the cytosol. Acyl-(acyl carrier protein):phosphate acyltransferase (C14:1), encoded by k141_124_28.
- H2O + Tetradecanoyl-phosphate (n-C14:1) -> 2 H+ + Phosphate + Tetradecenoate (n-C14:1) in the cytosol. Acylphosphatase (C14:1), no gene assigned.
- 2-Acyl-sn-glycero-3-phosphoethanolamine (n-C14:1) + ATP + Tetradecenoate (n-C14:1) -> AMP + Phosphatidylethanolamine (ditetradec-7-enoyl, n-C14:1) + Diphosphate in the cytosol. 2-acyl-glycerophospho-ethanolamine acyltransferase (n-C14:1), encoded by k141_28_20.
- 2-Acyl-sn-glycero-3-phosphoglycerol (n-C14:1) + ATP + Tetradecenoate (n-C14:1) -> AMP + Phosphatidylglycerol (ditetradec-7-enoyl, n-C14:1) + Diphosphate in the cytosol. 2-acyl-glycerophospho-glycerol acyltransferase (n-C14:1), encoded by k141_28_20.
- H+ + Cis-hexadec-9-enoyl-[acyl-carrier protein] (n-C16:1) + Phosphate -> Acyl carrier protein + Hexadecanoyl-phosphate (n-C16:1) in the cytosol. Acyl-(acyl carrier protein):phosphate acyltransferase (C16:1), encoded by k141_124_28.
- H2O + Hexadecanoyl-phosphate (n-C16:1) -> 2 H+ + Hexadecenoate (n-C16:1) + Phosphate in the cytosol. Acylphosphatase (C16:1), no gene assigned.
- 2-Acyl-sn-glycero-3-phosphoethanolamine (n-C16:1) + ATP + Hexadecenoate (n-C16:1) -> AMP + Phosphatidylethanolamine (dihexadec-9enoyl, n-C16:1) + Diphosphate in the cytosol. 2-acyl-glycerophospho-ethanolamine acyltransferase (n-C16:1), encoded by k141_28_20.
- 2-Acyl-sn-glycero-3-phosphoglycerol (n-C16:1) + ATP + Hexadecenoate (n-C16:1) -> AMP + Phosphatidylglycerol (dihexadec-9-enoyl, n-C16:1) + Diphosphate in the cytosol. 2-acyl-glycerophospho-glycerol acyltransferase (n-C16:1), encoded by k141_28_20.
- 1,2-Diacyl-sn-glycerol (didodecanoyl, n-C12:0) + ATP -> ADP + H+ + 1,2-didodecanoyl-sn-glycerol 3-phosphate in the cytosol. Diacylglycerol kinase (n-C12:0), encoded by k141_11_27 or k141_159_62.
- CTP + H+ + 1,2-didodecanoyl-sn-glycerol 3-phosphate -> CDP-1,2-didodecanoylglycerol + Diphosphate in the cytosol. CDP-diacylglycerol synthetase (n-C12:0) (EC 2.7.7.41), encoded by k141_11_50 or k141_90_113.
- CDP-1,2-didodecanoylglycerol + Glycerol 3-phosphate -> CMP + H+ + Phosphatidylglycerophosphate (didodecanoyl, n-C12:0) in the cytosol. Phosphatidylglycerol synthase (n-C12:0) (EC 2.7.8.5), no gene assigned.
- CDP-1,2-didodecanoylglycerol + L-Serine -> CMP + H+ + Phosphatidylserine (didodecanoyl, n-C12:0) in the cytosol. Phosphatidylserine syntase (n-C12:0) (EC 2.7.8.8), encoded by k141_10_113.
- H+ + Phosphatidylserine (didodecanoyl, n-C12:0) -> CO2 + Phosphatidylethanolamine (didodecanoyl, n-C12:0) in the cytosol. Phosphatidylserine decarboxylase (n-C12:0) (EC 4.1.1.65), encoded by k141_10_114.
- 1,2-Diacyl-sn-glycerol (ditetradecanoyl, n-C14:0) + ATP -> ADP + H+ + 1,2-ditetradecanoyl-sn-glycerol 3-phosphate in the cytosol. Diacylglycerol kinase (n-C14:0), encoded by k141_11_27 or k141_159_62.
- CTP + H+ + 1,2-ditetradecanoyl-sn-glycerol 3-phosphate -> CDP-1,2-ditetradecanoylglycerol + Diphosphate in the cytosol. CDP-diacylglycerol synthetase (n-C14:0) (EC 2.7.7.41), encoded by k141_11_50 or k141_90_113.
- CDP-1,2-ditetradecanoylglycerol + Glycerol 3-phosphate -> CMP + H+ + Phosphatidylglycerophosphate (ditetradecanoyl, n-C14:0) in the cytosol. Phosphatidylglycerol synthase (n-C14:0), no gene assigned.
- 1,2-Diacyl-sn-glycerol (ditetradec-7-enoyl, n-C14:1) + ATP -> ADP + H+ + 1,2-ditetradec-7-enoyl-sn-glycerol 3-phosphate in the cytosol. Diacylglycerol kinase (n-C14:1), encoded by k141_11_27 or k141_159_62.
- CTP + H+ + 1,2-ditetradec-7-enoyl-sn-glycerol 3-phosphate -> CDP-1,2-ditetradec-7-enoylglycerol + Diphosphate in the cytosol. CDP-diacylglycerol synthetase (n-C14:1) (EC 2.7.7.41), encoded by k141_11_50.
- CDP-1,2-ditetradec-7-enoylglycerol + Glycerol 3-phosphate -> CMP + H+ + Phosphatidylglycerophosphate (ditetradec-7-enoyl, n-C14:1) in the cytosol. Phosphatidylglycerol synthase (n-C14:1), no gene assigned.
- 1,2-Diacyl-sn-glycerol (dihexadecanoyl, n-C16:0) + ATP -> ADP + H+ + 1,2-dihexadecanoyl-sn-glycerol 3-phosphate in the cytosol. Diacylglycerol kinase (n-C16:0) (EC 2.7.1.107), encoded by k141_11_27 or k141_159_62.
- CTP + H+ + 1,2-dihexadecanoyl-sn-glycerol 3-phosphate -> CDP-1,2-dihexadecanoylglycerol + Diphosphate in the cytosol. CDP-diacylglycerol synthetase (n-C16:0) (EC 2.7.7.41), encoded by k141_11_50 or k141_90_113.
- CDP-1,2-dihexadecanoylglycerol + Glycerol 3-phosphate -> CMP + H+ + Phosphatidylglycerophosphate (dihexadecanoyl, n-C16:0) in the cytosol. Phosphatidylglycerol synthase (n-C16:0) (EC 2.7.8.5), no gene assigned.
- 1,2-Diacyl-sn-glycerol (dihexadec-9-enoyl, n-C16:1) + ATP -> ADP + H+ + 1,2-dihexadec-9-enoyl-sn-glycerol 3-phosphate in the cytosol. Diacylglycerol kinase (n-C16:1), encoded by k141_11_27 or k141_159_62.
- CTP + H+ + 1,2-dihexadec-9-enoyl-sn-glycerol 3-phosphate -> CDP-1,2-dihexadec-9-enoylglycerol + Diphosphate in the cytosol. CDP-diacylglycerol synthetase (n-C16:1) (EC 2.7.7.41), encoded by k141_11_50 or k141_90_113.
- CDP-1,2-dihexadec-9-enoylglycerol + Glycerol 3-phosphate -> CMP + H+ + Phosphatidylglycerophosphate (dihexadec-9-enoyl, n-C16:1) in the cytosol. Phosphatidylglycerol synthase (n-C16:1) (EC 2.7.8.5), no gene assigned.
- CDP-1,2-dihexadec-9-enoylglycerol + L-Serine -> CMP + H+ + Phosphatidylserine (dihexadec-9-enoyl, n-C16:1) in the cytosol. Phosphatidylserine syntase (n-C16:1) (EC 2.7.8.8), encoded by k141_10_113.
- H+ + Phosphatidylserine (dihexadec-9-enoyl, n-C16:1) -> CO2 + Phosphatidylethanolamine (dihexadec-9enoyl, n-C16:1) in the cytosol. Phosphatidylserine decarboxylase (n-C16:1) (EC 4.1.1.65), encoded by k141_10_114.
- 1,2-Diacyl-sn-glycerol (dioctadecanoyl, n-C18:0) + ATP -> ADP + H+ + 1,2-dioctadecanoyl-sn-glycerol 3-phosphate in the cytosol. Diacylglycerol kinase (n-C18:0), encoded by k141_11_27 or k141_159_62.
- CTP + H+ + 1,2-dioctadecanoyl-sn-glycerol 3-phosphate -> CDP-1,2-dioctadecanoylglycerol + Diphosphate in the cytosol. CDP-diacylglycerol synthetase (n-C18:0) (EC 2.7.7.41), encoded by k141_11_50 or k141_90_113.
- CDP-1,2-dioctadecanoylglycerol + Glycerol 3-phosphate -> CMP + H+ + Phosphatidylglycerophosphate (dioctadecanoyl, n-C18:0) in the cytosol. Phosphatidylglycerol synthase (n-C18:0) (EC 2.7.8.5), no gene assigned.
- 1,2-Diacyl-sn-glycerol (dioctadec-11-enoyl, n-C18:1) + ATP -> ADP + H+ + 1,2-dioctadec-11-enoyl-sn-glycerol 3-phosphate in the cytosol. Diacylglycerol kinase (n-C18:1), encoded by k141_11_27 or k141_159_62.
- CTP + H+ + 1,2-dioctadec-11-enoyl-sn-glycerol 3-phosphate -> CDP-1,2-dioctadec-11-enoylglycerol + Diphosphate in the cytosol. CDP-diacylglycerol synthetase (n-C18:1) (EC 2.7.7.41), encoded by k141_11_50 or k141_90_113.
- CDP-1,2-dioctadec-11-enoylglycerol + Glycerol 3-phosphate -> CMP + H+ + Phosphatidylglycerophosphate (dioctadec-11-enoyl, n-C18:1) in the cytosol. Phosphatidylglycerol synthase (n-C18:1) (EC 2.7.8.5), no gene assigned.
- 2-tetradec-7-enoyl-sn-glycerol 3-phosphate + H2O -> Glycerol 3-phosphate + 2 H+ + Tetradecenoate (n-C14:1) in the cytosol. Lysophospholipase L2 (2-acylglycerophosphotidate, n-C14:1) (EC 3.1.1.5), no gene assigned.
- Dodecanoyl-ACP (n-C12:0ACP) + Glycerol 3-phosphate -> 1-dodecanoyl-sn-glycerol 3-phosphate + Acyl carrier protein in the cytosol. Glycerol-3-phosphate acyltransferase (C12:0) (EC 2.3.1.15), encoded by k141_124_28.
- 1-dodecanoyl-sn-glycerol 3-phosphate + Dodecanoyl-ACP (n-C12:0ACP) -> Acyl carrier protein + 1,2-didodecanoyl-sn-glycerol 3-phosphate in the cytosol. 1-tetradecanoyl-sn-glycerol 3-phosphate O-acyltransferase (n-C12:0) (EC 2.3.1.51), encoded by k141_68_121.
- Glycerol 3-phosphate + Cis-tetradec-7-enoyl-[acyl-carrier protein] (n-C14:1) -> 1-tetradec-7-enoyl-sn-glycerol 3-phosphate + Acyl carrier protein in the cytosol. Glycerol-3-phosphate acyltransferase (C14:1) (EC 2.3.1.15), encoded by k141_124_28.
- 1-tetradec-7-enoyl-sn-glycerol 3-phosphate + Cis-tetradec-7-enoyl-[acyl-carrier protein] (n-C14:1) -> Acyl carrier protein + 1,2-ditetradec-7-enoyl-sn-glycerol 3-phosphate in the cytosol. 1-tetradec-7-enoyl-sn-glycerol 3-phosphate O-acyltransferase (n-C14:1) (EC 2.3.1.51), encoded by k141_68_121.
- Glycerol 3-phosphate + Cis-hexadec-9-enoyl-[acyl-carrier protein] (n-C16:1) -> 1-hexadec-9-enoyl-sn-glycerol 3-phosphate + Acyl carrier protein in the cytosol. Glycerol-3-phosphate acyltransferase (C16:1) (EC 2.3.1.15), encoded by k141_124_28.
- 1-hexadec-9-enoyl-sn-glycerol 3-phosphate + Cis-hexadec-9-enoyl-[acyl-carrier protein] (n-C16:1) -> Acyl carrier protein + 1,2-dihexadec-9-enoyl-sn-glycerol 3-phosphate in the cytosol. 1-hexadec-7-enoyl-sn-glycerol 3-phosphate O-acyltransferase (n-C16:1) (EC 2.3.1.51), encoded by k141_68_121.
- Dihydroxyacetone phosphate + H+ + Nicotinamide adenine dinucleotide - reduced <-> Glycerol 3-phosphate + Nicotinamide adenine dinucleotide in the cytosol. Glycerol 3 phosphate dehydrogenase  NAD (EC 1.1.1.8, 1.1.1.94), encoded by k141_37_12.
- Glycerol 3-phosphate + Menaquinone 7 -> Dihydroxyacetone phosphate + Menaquinol 7 in the cytosol. Glycerol 3 phosphate dehydrogenase  menaquinone 7, encoded by k141_11_92.
- 2-Acyl-sn-glycero-3-phosphoethanolamine (n-C16:1) + H2O -> Sn-Glycero-3-phosphoethanolamine + H+ + Hexadecenoate (n-C16:1) in the cytosol. Lysophospholipase L2 (2-acylglycerophosphoethanolamine, n-C16:1), no gene assigned.
- Sn-Glycero-3-phosphoethanolamine + H2O -> Ethanolamine + Glycerol 3-phosphate + H+ in the cytosol. Glycerophosphodiester phosphodiesterase (Glycerophosphoethanolamine) (EC 3.1.4.2, 3.1.4.46), no gene assigned.
- H2O + Phosphatidylglycerophosphate (didodecanoyl, n-C12:0) -> Phosphatidylglycerol (didodecanoyl, n-C12:0) + Phosphate in the periplasm. Phosphatidylglycerol phosphate phosphatase (periplasm, n-C14:0) (EC 3.1.3.27), no gene assigned.
- 2 Phosphatidylglycerol (didodecanoyl, n-C12:0) <-> Cardiolipin (tetradodecanoyl, n-C12:0) + Glycerol in the periplasm. Cardiolipin synthase (periplasmic, n-C12:0), encoded by k141_10_59.
- Cardiolipin (tetradodecanoyl, n-C12:0) + H2O -> H+ + 1,2-didodecanoyl-sn-glycerol 3-phosphate + Phosphatidylglycerol (didodecanoyl, n-C12:0) in the periplasm. Cardiolipin hydrolase (periplasm, n-C12:0), no gene assigned.
- H2O + 1,2-didodecanoyl-sn-glycerol 3-phosphate -> 1,2-Diacyl-sn-glycerol (didodecanoyl, n-C12:0) + Phosphate in the periplasm. Phosphatidate phosphatase (periplasmic, n-C12:0), no gene assigned.
- H2O + Phosphatidylglycerol (didodecanoyl, n-C12:0) -> 2-Acyl-sn-glycero-3-phosphoglycerol (n-C12:0) + Dodecanoate (n-C12:0) + H+ in the periplasm. Phospholipase A1 (phosphatidylglycerol, n-C12:0) (periplasm), no gene assigned.
- 2 Phosphatidylglycerol (ditetradecanoyl, n-C14:0) <-> Cardiolipin (tetratetradecanoyl, n-C14:0) + Glycerol in the periplasm. Cardiolipin synthase (periplasmic, n-C14:0), encoded by k141_10_59.
- Cardiolipin (tetratetradecanoyl, n-C14:0) + H2O -> H+ + 1,2-ditetradecanoyl-sn-glycerol 3-phosphate + Phosphatidylglycerol (ditetradecanoyl, n-C14:0) in the periplasm. Cardiolipin hydrolase (periplasm, n-C14:0), no gene assigned.
- H2O + 1,2-ditetradecanoyl-sn-glycerol 3-phosphate -> 1,2-Diacyl-sn-glycerol (ditetradecanoyl, n-C14:0) + Phosphate in the periplasm. Phosphatidate phosphatase (periplasmic, n-C14:0), no gene assigned.
- H2O + Phosphatidylglycerol (ditetradecanoyl, n-C14:0) -> 2-Acyl-sn-glycero-3-phosphoglycerol (n-C14:0) + H+ + Tetradecanoate (n-C14:0) in the periplasm. Phospholipase A1 (phosphatidylglycerol, n-C14:0) (periplasm), no gene assigned.
- 2 Phosphatidylglycerol (ditetradec-7-enoyl, n-C14:1) <-> Cardiolipin (tetratetradec-7-enoyl, n-C14:1) + Glycerol in the periplasm. Cardiolipin synthase (periplasmic, n-C14:1), encoded by k141_10_59.
- Cardiolipin (tetratetradec-7-enoyl, n-C14:1) + H2O -> H+ + 1,2-ditetradec-7-enoyl-sn-glycerol 3-phosphate + Phosphatidylglycerol (ditetradec-7-enoyl, n-C14:1) in the periplasm. Cardiolipin hydrolase (periplasm, n-C14:1), no gene assigned.
- H2O + 1,2-ditetradec-7-enoyl-sn-glycerol 3-phosphate -> 1,2-Diacyl-sn-glycerol (ditetradec-7-enoyl, n-C14:1) + Phosphate in the periplasm. Phosphatidate phosphatase (periplasmic, n-C14:1), no gene assigned.
- H2O + 1,2-ditetradec-7-enoyl-sn-glycerol 3-phosphate -> 2-tetradec-7-enoyl-sn-glycerol 3-phosphate + Tetradecenoate (n-C14:1) in the periplasm. Phospholipase A1 (phosphatidate, n-C14:1) (periplasm) (EC 3.1.1.32), no gene assigned.
- H2O + Phosphatidylglycerol (ditetradec-7-enoyl, n-C14:1) -> 2-Acyl-sn-glycero-3-phosphoglycerol (n-C14:1) + H+ + Tetradecenoate (n-C14:1) in the periplasm. Phospholipase A1 (phosphatidylglycerol, n-C14:1) (periplasm), no gene assigned.
- 2 Phosphatidylglycerol (dihexadecanoyl, n-C16:0) <-> Cardiolipin (tetrahexadecanoyl, n-C16:0) + Glycerol in the periplasm. Cardiolipin synthase (periplasmic, n-C16:0), encoded by k141_10_59.
- Cardiolipin (tetrahexadecanoyl, n-C16:0) + H2O -> H+ + 1,2-dihexadecanoyl-sn-glycerol 3-phosphate + Phosphatidylglycerol (dihexadecanoyl, n-C16:0) in the periplasm. Cardiolipin hydrolase (periplasm, n-C16:0), no gene assigned.
- H2O + 1,2-dihexadecanoyl-sn-glycerol 3-phosphate -> 1,2-Diacyl-sn-glycerol (dihexadecanoyl, n-C16:0) + Phosphate in the periplasm. Phosphatidate phosphatase (periplasmic, n-C16:0) (EC 3.1.3.4), no gene assigned.
- H2O + Phosphatidylglycerol (dihexadecanoyl, n-C16:0) -> 2-Acyl-sn-glycero-3-phosphoglycerol (n-C16:0) + H+ + Hexadecanoate (n-C16:0) in the periplasm. Phospholipase A1 (phosphatidylglycerol, n-C16:0) (periplasm), no gene assigned.
- 2 Phosphatidylglycerol (dihexadec-9-enoyl, n-C16:1) <-> Cardiolipin (tetrahexadec-9-enoyl, n-C16:1) + Glycerol in the periplasm. Cardiolipin synthase (periplasmic, n-C16:1), encoded by k141_10_59.
- Cardiolipin (tetrahexadec-9-enoyl, n-C16:1) + H2O -> H+ + 1,2-dihexadec-9-enoyl-sn-glycerol 3-phosphate + Phosphatidylglycerol (dihexadec-9-enoyl, n-C16:1) in the periplasm. Cardiolipin hydrolase (periplasm, n-C16:1), no gene assigned.
- H2O + 1,2-dihexadec-9-enoyl-sn-glycerol 3-phosphate -> 1,2-Diacyl-sn-glycerol (dihexadec-9-enoyl, n-C16:1) + Phosphate in the periplasm. Phosphatidate phosphatase (periplasmic, n-C16:1), no gene assigned.
- H2O + Phosphatidylglycerol (dihexadec-9-enoyl, n-C16:1) -> 2-Acyl-sn-glycero-3-phosphoglycerol (n-C16:1) + H+ + Hexadecenoate (n-C16:1) in the periplasm. Phospholipase A1 (phosphatidylglycerol, n-C16:1) (periplasm), no gene assigned.
- 2 Phosphatidylglycerol (dioctadecanoyl, n-C18:0) <-> Cardiolipin (tetraoctadecanoyl, n-C18:0) + Glycerol in the periplasm. Cardiolipin synthase (periplasmic, n-C18:0), encoded by k141_10_59.
- Cardiolipin (tetraoctadecanoyl, n-C18:0) + H2O -> H+ + 1,2-dioctadecanoyl-sn-glycerol 3-phosphate + Phosphatidylglycerol (dioctadecanoyl, n-C18:0) in the periplasm. Cardiolipin hydrolase (periplasm, n-C18:0), no gene assigned.
- H2O + 1,2-dioctadecanoyl-sn-glycerol 3-phosphate -> 1,2-Diacyl-sn-glycerol (dioctadecanoyl, n-C18:0) + Phosphate in the periplasm. Phosphatidate phosphatase (periplasmic, n-C18:0), no gene assigned.
- H2O + Phosphatidylglycerol (dioctadecanoyl, n-C18:0) -> 2-Acyl-sn-glycero-3-phosphoglycerol (n-C18:0) + H+ + Octadecanoate (n-C18:0) in the periplasm. Phospholipase A1 (phosphatidylglycerol, n-C18:0) (periplasm), no gene assigned.
- 2 Phosphatidylglycerol (dioctadec-11-enoyl, n-C18:1) <-> Cardiolipin (tetraoctadec-11-enoyl, n-C18:1) + Glycerol in the periplasm. Cardiolipin synthase (periplasmic, n-C18:1), encoded by k141_10_59.
- Cardiolipin (tetraoctadec-11-enoyl, n-C18:1) + H2O -> H+ + 1,2-dioctadec-11-enoyl-sn-glycerol 3-phosphate + Phosphatidylglycerol (dioctadec-11-enoyl, n-C18:1) in the periplasm. Cardiolipin hydrolase (periplasm, n-C18:1), no gene assigned.
- H2O + 1,2-dioctadec-11-enoyl-sn-glycerol 3-phosphate -> 1,2-Diacyl-sn-glycerol (dioctadec-11-enoyl, n-C18:1) + Phosphate in the periplasm. Phosphatidate phosphatase (periplasmic, n-C18:1), no gene assigned.
- H2O + Phosphatidylglycerol (dioctadec-11-enoyl, n-C18:1) -> 2-Acyl-sn-glycero-3-phosphoglycerol (n-C18:1) + H+ + Octadecenoate (n-C18:1) in the periplasm. Phospholipase A1 (phosphatidylglycerol, n-C18:1) (periplasm), no gene assigned.
- H2O + Phosphatidylglycerophosphate (ditetradecanoyl, n-C14:0) -> Phosphatidylglycerol (ditetradecanoyl, n-C14:0) + Phosphate in the periplasm. Phosphatidylglycerol phosphate phosphatase (periplasm, n-C14:0), no gene assigned.
- H2O + Phosphatidylglycerophosphate (ditetradec-7-enoyl, n-C14:1) -> Phosphatidylglycerol (ditetradec-7-enoyl, n-C14:1) + Phosphate in the periplasm. Phosphatidylglycerol phosphate phosphatase (periplasm, n-C14:1), no gene assigned.
- H2O + Phosphatidylglycerophosphate (dihexadecanoyl, n-C16:0) -> Phosphatidylglycerol (dihexadecanoyl, n-C16:0) + Phosphate in the periplasm. Phosphatidylglycerol phosphate phosphatase (periplasm, n-C16:0) (EC 3.1.3.27), no gene assigned.
- H2O + Phosphatidylglycerophosphate (dihexadec-9-enoyl, n-C16:1) -> Phosphatidylglycerol (dihexadec-9-enoyl, n-C16:1) + Phosphate in the periplasm. Phosphatidylglycerol phosphate phosphatase (periplasm, n-C16:1) (EC 3.1.3.27), no gene assigned.
- H2O + Phosphatidylglycerophosphate (dioctadecanoyl, n-C18:0) -> Phosphatidylglycerol (dioctadecanoyl, n-C18:0) + Phosphate in the periplasm. Phosphatidylglycerol phosphate phosphatase (periplasm, n-C18:0) (EC 3.1.3.27), no gene assigned.
- H2O + Phosphatidylglycerophosphate (dioctadec-11-enoyl, n-C18:1) -> Phosphatidylglycerol (dioctadec-11-enoyl, n-C18:1) + Phosphate in the periplasm. Phosphatidylglycerol phosphate phosphatase (periplasm, n-C18:1) (EC 3.1.3.27), no gene assigned.
- H2O + Phosphatidylethanolamine (didodecanoyl, n-C12:0) -> 2-Acyl-sn-glycero-3-phosphoethanolamine (n-C12:0) + Dodecanoate (n-C12:0) + H+ in the periplasm. Phospholipase A1 (phosphatidylethanolamine, n-C12:0) (periplasm), no gene assigned.
- H2O + Phosphatidylethanolamine (ditetradecanoyl, n-C14:0) -> 2-Acyl-sn-glycero-3-phosphoethanolamine (n-C14:0) + H+ + Tetradecanoate (n-C14:0) in the periplasm. Phospholipase A1 (phosphatidylethanolamine, n-C14:0) (periplasm), no gene assigned.
- H2O + Phosphatidylethanolamine (ditetradec-7-enoyl, n-C14:1) -> 2-Acyl-sn-glycero-3-phosphoethanolamine (n-C14:1) + H+ + Tetradecenoate (n-C14:1) in the periplasm. Phospholipase A1 (phosphatidylethanolamine, n-C14:1) (periplasm), no gene assigned.
- H2O + Phosphatidylethanolamine (dihexadec-9enoyl, n-C16:1) -> 2-Acyl-sn-glycero-3-phosphoethanolamine (n-C16:1) + H+ + Hexadecenoate (n-C16:1) in the periplasm. Phospholipase A1 (phosphatidylethanolamine, n-C16:1) (periplasm), no gene assigned.
- H2O + Phosphatidylethanolamine (dioctadec-11-enoyl, n-C18:1) -> 2-Acyl-sn-glycero-3-phosphoethanolamine (n-C18:1) + H+ + Octadecenoate (n-C18:1) in the periplasm. Phospholipase A1 (phosphatidylethanolamine, n-C18:1) (periplasm), no gene assigned.
- H2O + Phosphatidylethanolamine (didodecanoyl, n-C12:0) -> 1-Acyl-sn-glycero-3-phosphoethanolamine (n-C12:0) + Dodecanoate (n-C12:0) + H+ in the periplasm. Phospholipase A2 (phosphatidylethanolamine, n-C12:0) (periplasm), no gene assigned.
- 1-Acyl-sn-glycero-3-phosphoethanolamine (n-C12:0) + H2O -> Dodecanoate (n-C12:0) + Sn-Glycero-3-phosphoethanolamine + H+ in the periplasm. Lysophospholipase L1 (2-acylglycerophosphoethanolamine, n-C12:0) (periplasm), no gene assigned.